L-lysine biosynthesis VI in an organism or community that the file does not name
Subsystem of L_lactis_310 (DriesClose/Validation-PaRMMoSaHN), a genome-scale metabolic model of an organism or community that the file does not name. It holds 8 reactions and 7 genes.

1. ATP:L-aspartate 4-phosphotransferase, EC 2.7.2.4
   ATP + L-Aspartate <=> ADP + 4-Phospho-L-aspartate  (cytosol)
   Genes: MAHDIM_04450

2. L-Aspartate-4-semialdehyde:NADP+ oxidoreductase (phosphorylating), EC 1.2.1.11
   Phosphate + NADP + L-Aspartate4-semialdehyde <=> H+ + NADPH + 4-Phospho-L-aspartate  (cytosol)
   Genes: MAHDIM_09135

3. L-Aspartate-4-semialdehyde hydro-lyase (adding pyruvate and cyclizing), EC 4.3.3.7, 4.2.1.52
   Pyruvate + L-Aspartate4-semialdehyde => H2O + H+ + (2S,4S)-4-Hydroxy-2,3,4,5-tetrahydrodipicolinate  (cytosol)
   Genes: MAHDIM_09125

4. 2,3,4,5-Tetrahydrodipicolinate:NAD+ oxidoreductase, EC 1.17.1.8, 1.3.1.26
   H+ + NADH + (2S,4S)-4-Hydroxy-2,3,4,5-tetrahydrodipicolinate => H2O + NAD + tetrahydrodipicolinate  (cytosol)
   Genes: MAHDIM_08460

5. 2,3,4,5-Tetrahydrodipicolinate:NADP+ oxidoreductase, EC 1.17.1.8, 1.3.1.26
   H+ + NADPH + (2S,4S)-4-Hydroxy-2,3,4,5-tetrahydrodipicolinate => H2O + NADP + tetrahydrodipicolinate  (cytosol)
   Genes: MAHDIM_08460

6. LL-2,6-Diaminoheptanedioate 2-epimerase, EC 5.1.1.7
   LL-2,6-Diaminopimelate <=> meso-2,6-Diaminopimelate  (cytosol)

7. meso-2,6-diaminoheptanedioate carboxy-lyase (L-lysine-forming), EC 4.1.1.20
   H+ + meso-2,6-Diaminopimelate => CO2 + L-Lysine  (cytosol)
   Genes: MAHDIM_07315

8. LL-2,6-diaminoheptanedioate:2-oxoglutarate aminotransferase, EC 2.6.1.83
   2-Oxoglutarate + LL-2,6-Diaminopimelate => H2O + H+ + L-Glutamate + tetrahydrodipicolinate  (cytosol)
   Genes: MAHDIM_00625 or MAHDIM_10410

Genes: MAHDIM_07315, MAHDIM_04450, MAHDIM_09135, MAHDIM_09125, MAHDIM_08460, MAHDIM_00625, MAHDIM_10410